One subsystem of GCA_002925905.1 (dienerlab/2026_strain_course), a genome-scale metabolic model of an organism or community that the file does not name: 4 reactions and 15 genes.

reaction | equation | compartment | EC | gene rule | PMID
Choline:(PQQ) 1-oxidoreductase | Choline + Pyrroloquinoline-quinone -> Betaine aldehyde + PQQH2 | cytosol | 1.1.99.1 | PRDB01000008_1_182 or PRDB01000009_1_137 | -
p-cumic alcohol:NAD+ oxidoreductase | H2O + Betaine aldehyde + NAD -> 2 H+ + NADH + BET | cytosol | 1.2.1.8 | PRDB01000001_1_1227 or PRDB01000001_1_718 or PRDB01000001_1_760 or PRDB01000001_1_866 or PRDB01000001_1_880 or PRDB01000002_1_49 or PRDB01000005_1_69 or PRDB01000006_1_224 or PRDB01000007_1_26 or PRDB01000007_1_68 or PRDB01000007_1_75 or PRDB01000008_1_181 or PRDB01000008_1_182 or PRDB01000009_1_137 or PRDB01000011_1_191 | -
p-Cumic alcohol:NADP+ oxidoreductase | H2O + Betaine aldehyde + NADP <-> 2 H+ + NADPH + BET | cytosol | 1.2.1.8 | PRDB01000001_1_1227 or PRDB01000001_1_718 or PRDB01000001_1_760 or PRDB01000001_1_866 or PRDB01000001_1_880 or PRDB01000002_1_49 or PRDB01000005_1_69 or PRDB01000006_1_224 or PRDB01000007_1_26 or PRDB01000007_1_68 or PRDB01000007_1_75 or PRDB01000008_1_181 or PRDB01000008_1_182 or PRDB01000009_1_137 or PRDB01000011_1_191 | -
Choline 1-oxidoreductase | H2O + Betaine aldehyde + Pyrroloquinoline-quinone -> H+ + PQQH2 + BET | cytosol | 1.1.99.1 | PRDB01000008_1_182 or PRDB01000009_1_137 | -

Subsystem: choline degradation I